1587.750 (emmamglass/ProbioticsAndWomensHealth): Aminobenzoate degradation
Organism: Lactobacillus helveticus
5 reactions and 7 genes.
The model file names no subsystems; reactions are grouped by the subsystem or pathway that their identifiers have in BiGG, VMH, KEGG or MetaCyc, so a group may be only a fragment of its pathway.
Identifiers like lhr:R0052_03480 are KEGG genes, often of other species, which seem to stand in for this genome's matching genes.

reaction | equation | compartment | EC | gene rule | PMID
Benzoyl phosphate phosphohydrolase | Benzoyl phosphate + H2O => Benzoate + Phosphate + H+ | cytosol | 3.6.1.7 | lhr:R0052_03480 | -
Nitrile aminohydrolase | Cyanobenzene + 2 H2O <=> NH3 + Benzoate | cytosol | 3.5.5.1 | ges:VT84_22790 | -
4-Nitrophenylphosphatase | 4-Nitrophenyl phosphate + H2O <=> PNP + Phosphate | cytosol | 3.1.3.1, 3.1.3.2, 3.1.3.41 | lhl:LBHH_0417 | -
Acylamide aminohydrolase | Benzamide + H2O => NH3 + Benzoate | cytosol | 3.5.1.4 | lzy:LZ3411_2107 or lagg:B0E33_10030 or vei:Veis_0353 | -
4-Hydroxybenzoate Carboxy-Lyase (Phenol-Forming) | 4-Hydroxybenzoate + H+ => Phenol + CO2 | cytosol | 4.1.1.61 | tfr:BR63_07750 | -